NAD Metabolism in Lactobacillus agilis La3
Subsystem of EMBL GEMs Lactobacillus agilis La3, a genome-scale metabolic model of Lactobacillus agilis La3. It holds 3 reactions and 1 gene.
The model file names no subsystems; reactions are grouped by the subsystem or pathway that their identifiers have in BiGG, VMH, KEGG or MetaCyc, so a group may be only a fragment of its pathway.

1. Nicotinamide ribonucleotide phosphohydrolase (NMNHYD), EC 3.1.3.5
   H2O + NMN => Phosphate + N Ribosylnicotinamide C11H15N2O5  (cytosol)
   Genes: WP_094131035.1

2. Nicotinate D-ribonucleotide synthase (ATP) (NICRNS), EC 2.7.1.173
   ATP + Nicotinate D-ribonucleoside => ADP + H+ + Nicotinate D-ribonucleotide  (cytosol)
   Genes: WP_094131035.1

3. 5'-nucleotidase (NT5C), EC 3.1.3.5
   H2O + Nicotinate D-ribonucleotide => Phosphate + Nicotinate D-ribonucleoside  (cytosol)